A KEGG organism pathway
Organism: Burkholderia lata (Prokaryotes > Bacteria > Betaproteobacteria > Burkholderia) (part 1 of 12)
Projected from a reference pathway through KEGG orthologs, so not all of it need apply to this organism.

Reaction sequence 1
1) Acetyl-[acyl-carrier protein] + Malonyl-[acyl-carrier protein] <=> Acetoacetyl-[acp]. Acetyl-[acyl-carrier protein] + Malonyl-[acyl-carrier protein] <=> Acetoacetyl-[acp] + CO2 + Acyl-carrier protein (R04355, EC 2.3.1.179, 2.3.1.41). Catalysed by 3-oxoacyl-[acyl-carrier-protein] synthase I: Bcep18194_A6096; 3-oxoacyl-[acyl-carrier-protein] synthase II: Bcep18194_A4237, Bcep18194_B1918, Bcep18194_C6697.
2) Acetoacetyl-[acp] <=> (3R)-3-Hydroxybutanoyl-[acyl-carrier protein]. (3R)-3-Hydroxybutanoyl-[acyl-carrier protein] + NADP+ <=> Acetoacetyl-[acp] + NADPH + H+ (R04533, EC 1.1.1.100). Catalysed by 3-oxoacyl-[acyl-carrier protein] reductase: Bcep18194_A4235, Bcep18194_A4562, Bcep18194_A5619, Bcep18194_A5711, Bcep18194_A5746, Bcep18194_A5811, Bcep18194_A6088, Bcep18194_B0903, Bcep18194_B1443, Bcep18194_B2504, Bcep18194_B3095, Bcep18194_C6694, Bcep18194_C7112, Bcep18194_C7331.
3) (3R)-3-Hydroxybutanoyl-[acyl-carrier protein] <=> But-2-enoyl-[acyl-carrier protein]. (3R)-3-Hydroxybutanoyl-[acyl-carrier protein] <=> But-2-enoyl-[acyl-carrier protein] + H2O (R04428, EC 4.2.1.59). Catalysed by 3-hydroxyacyl-[acyl-carrier-protein] dehydratase: Bcep18194_A5318, Bcep18194_C6693.
4) But-2-enoyl-[acyl-carrier protein] <=> Butyryl-[acp]. Butyryl-[acp] + NAD+ <=> But-2-enoyl-[acyl-carrier protein] + NADH + H+ (R04429, EC 1.3.1.9). Catalysed by enoyl-[acyl-carrier protein] reductase I: Bcep18194_B2636; enoyl-[acyl-carrier protein] reductase / trans-2-enoyl-CoA reductase (NAD+): Bcep18194_B0197. Alternatively: Butyryl-[acp] + NADP+ <=> But-2-enoyl-[acyl-carrier protein] + NADPH + H+ (R04430, EC 1.3.1.10). Catalysed by enoyl-[acyl-carrier protein] reductase I: Bcep18194_B2636.
5) Butyryl-[acp] + Malonyl-[acyl-carrier protein] <=> 3-Oxohexanoyl-[acp]. Butyryl-[acp] + Malonyl-[acyl-carrier protein] <=> 3-Oxohexanoyl-[acp] + CO2 + Acyl-carrier protein (R04952, EC 2.3.1.179, 2.3.1.41). Catalysed by 3-oxoacyl-[acyl-carrier-protein] synthase I: Bcep18194_A6096; 3-oxoacyl-[acyl-carrier-protein] synthase II: Bcep18194_A4237, Bcep18194_B1918, Bcep18194_C6697.
6) 3-Oxohexanoyl-[acp] <=> (3R)-3-Hydroxyhexanoyl-[acyl-carrier protein]. (3R)-3-Hydroxyhexanoyl-[acyl-carrier protein] + NADP+ <=> 3-Oxohexanoyl-[acp] + NADPH + H+ (R04953, EC 1.1.1.100). Catalysed by 3-oxoacyl-[acyl-carrier protein] reductase: Bcep18194_A4235, Bcep18194_A4562, Bcep18194_A5619, Bcep18194_A5711, Bcep18194_A5746, Bcep18194_A5811, Bcep18194_A6088, Bcep18194_B0903, Bcep18194_B1443, Bcep18194_B2504, Bcep18194_B3095, Bcep18194_C6694, Bcep18194_C7112, Bcep18194_C7331.
7) (3R)-3-Hydroxyhexanoyl-[acyl-carrier protein] <=> trans-Hex-2-enoyl-[acp]. (3R)-3-Hydroxyhexanoyl-[acyl-carrier protein] <=> trans-Hex-2-enoyl-[acp] + H2O (R04954, EC 4.2.1.59). Catalysed by 3-hydroxyacyl-[acyl-carrier-protein] dehydratase: Bcep18194_A5318, Bcep18194_C6693.
8) trans-Hex-2-enoyl-[acp] <=> Hexanoyl-[acp]. Hexanoyl-[acp] + NAD+ <=> trans-Hex-2-enoyl-[acp] + NADH + H+ (R04955, EC 1.3.1.9). Catalysed by enoyl-[acyl-carrier protein] reductase I: Bcep18194_B2636; enoyl-[acyl-carrier protein] reductase / trans-2-enoyl-CoA reductase (NAD+): Bcep18194_B0197. Alternatively: Hexanoyl-[acp] + NADP+ <=> trans-Hex-2-enoyl-[acp] + NADPH + H+ (R04956, EC 1.3.1.10). Catalysed by enoyl-[acyl-carrier protein] reductase I: Bcep18194_B2636.
9) Hexanoyl-[acp] + Malonyl-[acyl-carrier protein] <=> 3-Oxooctanoyl-[acp]. Hexanoyl-[acp] + Malonyl-[acyl-carrier protein] <=> 3-Oxooctanoyl-[acp] + CO2 + Acyl-carrier protein (R04957, EC 2.3.1.179, 2.3.1.41). Catalysed by 3-oxoacyl-[acyl-carrier-protein] synthase I: Bcep18194_A6096; 3-oxoacyl-[acyl-carrier-protein] synthase II: Bcep18194_A4237, Bcep18194_B1918, Bcep18194_C6697.
10) 3-Oxooctanoyl-[acp] <=> (3R)-3-Hydroxyoctanoyl-[acyl-carrier protein]. (3R)-3-Hydroxyoctanoyl-[acyl-carrier protein] + NADP+ <=> 3-Oxooctanoyl-[acp] + NADPH + H+ (R04536, EC 1.1.1.100). Catalysed by 3-oxoacyl-[acyl-carrier protein] reductase: Bcep18194_A4235, Bcep18194_A4562, Bcep18194_A5619, Bcep18194_A5711, Bcep18194_A5746, Bcep18194_A5811, Bcep18194_A6088, Bcep18194_B0903, Bcep18194_B1443, Bcep18194_B2504, Bcep18194_B3095, Bcep18194_C6694, Bcep18194_C7112, Bcep18194_C7331.
11) (3R)-3-Hydroxyoctanoyl-[acyl-carrier protein] <=> trans-Oct-2-enoyl-[acp]. (3R)-3-Hydroxyoctanoyl-[acyl-carrier protein] <=> trans-Oct-2-enoyl-[acp] + H2O (R04537, EC 4.2.1.59). Catalysed by 3-hydroxyacyl-[acyl-carrier-protein] dehydratase: Bcep18194_A5318, Bcep18194_C6693.
12) trans-Oct-2-enoyl-[acp] <=> Octanoyl-[acp]. Octanoyl-[acp] + NAD+ <=> trans-Oct-2-enoyl-[acp] + NADH + H+ (R04958, EC 1.3.1.9). Catalysed by enoyl-[acyl-carrier protein] reductase I: Bcep18194_B2636; enoyl-[acyl-carrier protein] reductase / trans-2-enoyl-CoA reductase (NAD+): Bcep18194_B0197. Alternatively: Octanoyl-[acp] + NADP+ <=> trans-Oct-2-enoyl-[acp] + NADPH + H+ (R04959, EC 1.3.1.10). Catalysed by enoyl-[acyl-carrier protein] reductase I: Bcep18194_B2636.
13) Octanoyl-[acp] + Malonyl-[acyl-carrier protein] <=> 3-Oxodecanoyl-[acp]. Octanoyl-[acp] + Malonyl-[acyl-carrier protein] <=> 3-Oxodecanoyl-[acp] + CO2 + Acyl-carrier protein (R04960, EC 2.3.1.179, 2.3.1.41). Catalysed by 3-oxoacyl-[acyl-carrier-protein] synthase I: Bcep18194_A6096; 3-oxoacyl-[acyl-carrier-protein] synthase II: Bcep18194_A4237, Bcep18194_B1918, Bcep18194_C6697.
14) 3-Oxodecanoyl-[acp] <=> (3R)-3-Hydroxydecanoyl-[acyl-carrier protein]. (3R)-3-Hydroxydecanoyl-[acyl-carrier protein] + NADP+ <=> 3-Oxodecanoyl-[acp] + NADPH (R04534, EC 1.1.1.100). Catalysed by 3-oxoacyl-[acyl-carrier protein] reductase: Bcep18194_A4235, Bcep18194_A4562, Bcep18194_A5619, Bcep18194_A5711, Bcep18194_A5746, Bcep18194_A5811, Bcep18194_A6088, Bcep18194_B0903, Bcep18194_B1443, Bcep18194_B2504, Bcep18194_B3095, Bcep18194_C6694, Bcep18194_C7112, Bcep18194_C7331.
15) (3R)-3-Hydroxydecanoyl-[acyl-carrier protein] <=> trans-Dec-2-enoyl-[acp]. (3R)-3-Hydroxydecanoyl-[acyl-carrier protein] <=> trans-Dec-2-enoyl-[acp] + H2O (R04535, EC 4.2.1.59). Catalysed by 3-hydroxyacyl-[acyl-carrier-protein] dehydratase: Bcep18194_A5318, Bcep18194_C6693.
16) trans-Dec-2-enoyl-[acp] <=> Decanoyl-[acp]. Decanoyl-[acp] + NAD+ <=> trans-Dec-2-enoyl-[acp] + NADH + H+ (R04961, EC 1.3.1.9). Catalysed by enoyl-[acyl-carrier protein] reductase I: Bcep18194_B2636; enoyl-[acyl-carrier protein] reductase / trans-2-enoyl-CoA reductase (NAD+): Bcep18194_B0197. Alternatively: Decanoyl-[acp] + NADP+ <=> trans-Dec-2-enoyl-[acp] + NADPH + H+ (R04962, EC 1.3.1.10). Catalysed by enoyl-[acyl-carrier protein] reductase I: Bcep18194_B2636.
17) Decanoyl-[acp] + Malonyl-[acyl-carrier protein] <=> 3-Oxododecanoyl-[acp]. Decanoyl-[acp] + Malonyl-[acyl-carrier protein] <=> 3-Oxododecanoyl-[acp] + CO2 + Acyl-carrier protein (R04963, EC 2.3.1.179, 2.3.1.41). Catalysed by 3-oxoacyl-[acyl-carrier-protein] synthase I: Bcep18194_A6096; 3-oxoacyl-[acyl-carrier-protein] synthase II: Bcep18194_A4237, Bcep18194_B1918, Bcep18194_C6697.
18) 3-Oxododecanoyl-[acp] <=> (3R)-3-Hydroxydodecanoyl-[acyl-carrier protein]. (3R)-3-Hydroxydodecanoyl-[acyl-carrier protein] + NADP+ <=> 3-Oxododecanoyl-[acp] + NADPH + H+ (R04964, EC 1.1.1.100). Catalysed by 3-oxoacyl-[acyl-carrier protein] reductase: Bcep18194_A4235, Bcep18194_A4562, Bcep18194_A5619, Bcep18194_A5711, Bcep18194_A5746, Bcep18194_A5811, Bcep18194_A6088, Bcep18194_B0903, Bcep18194_B1443, Bcep18194_B2504, Bcep18194_B3095, Bcep18194_C6694, Bcep18194_C7112, Bcep18194_C7331.
19) (3R)-3-Hydroxydodecanoyl-[acyl-carrier protein] <=> trans-Dodec-2-enoyl-[acp]. (3R)-3-Hydroxydodecanoyl-[acyl-carrier protein] <=> trans-Dodec-2-enoyl-[acp] + H2O (R04965, EC 4.2.1.59). Catalysed by 3-hydroxyacyl-[acyl-carrier-protein] dehydratase: Bcep18194_A5318, Bcep18194_C6693.
20) trans-Dodec-2-enoyl-[acp] <=> Dodecanoyl-[acyl-carrier protein]. Dodecanoyl-[acyl-carrier protein] + NAD+ <=> trans-Dodec-2-enoyl-[acp] + NADH + H+ (R04724, EC 1.3.1.9). Catalysed by enoyl-[acyl-carrier protein] reductase I: Bcep18194_B2636; enoyl-[acyl-carrier protein] reductase / trans-2-enoyl-CoA reductase (NAD+): Bcep18194_B0197. Alternatively: Dodecanoyl-[acyl-carrier protein] + NADP+ <=> trans-Dodec-2-enoyl-[acp] + NADPH + H+ (R04725, EC 1.3.1.10). Catalysed by enoyl-[acyl-carrier protein] reductase I: Bcep18194_B2636.
21) Dodecanoyl-[acyl-carrier protein] + Malonyl-[acyl-carrier protein] <=> 3-Oxotetradecanoyl-[acp]. Dodecanoyl-[acyl-carrier protein] + Malonyl-[acyl-carrier protein] <=> 3-Oxotetradecanoyl-[acp] + CO2 + Acyl-carrier protein (R04726, EC 2.3.1.179, 2.3.1.41). Catalysed by 3-oxoacyl-[acyl-carrier-protein] synthase I: Bcep18194_A6096; 3-oxoacyl-[acyl-carrier-protein] synthase II: Bcep18194_A4237, Bcep18194_B1918, Bcep18194_C6697.
22) 3-Oxotetradecanoyl-[acp] <=> (3R)-3-Hydroxytetradecanoyl-[acyl-carrier protein]. (3R)-3-Hydroxytetradecanoyl-[acyl-carrier protein] + NADP+ <=> 3-Oxotetradecanoyl-[acp] + NADPH + H+ (R04566, EC 1.1.1.100). Catalysed by 3-oxoacyl-[acyl-carrier protein] reductase: Bcep18194_A4235, Bcep18194_A4562, Bcep18194_A5619, Bcep18194_A5711, Bcep18194_A5746, Bcep18194_A5811, Bcep18194_A6088, Bcep18194_B0903, Bcep18194_B1443, Bcep18194_B2504, Bcep18194_B3095, Bcep18194_C6694, Bcep18194_C7112, Bcep18194_C7331.
23) (3R)-3-Hydroxytetradecanoyl-[acyl-carrier protein] <=> trans-Tetradec-2-enoyl-[acp]. (3R)-3-Hydroxytetradecanoyl-[acyl-carrier protein] <=> trans-Tetradec-2-enoyl-[acp] + H2O (R04568, EC 4.2.1.59). Catalysed by 3-hydroxyacyl-[acyl-carrier-protein] dehydratase: Bcep18194_A5318, Bcep18194_C6693.
24) trans-Tetradec-2-enoyl-[acp] <=> Tetradecanoyl-[acp]. Tetradecanoyl-[acp] + NAD+ <=> trans-Tetradec-2-enoyl-[acp] + NADH + H+ (R04966, EC 1.3.1.9). Catalysed by enoyl-[acyl-carrier protein] reductase I: Bcep18194_B2636; enoyl-[acyl-carrier protein] reductase / trans-2-enoyl-CoA reductase (NAD+): Bcep18194_B0197. Alternatively: Tetradecanoyl-[acp] + NADP+ <=> trans-Tetradec-2-enoyl-[acp] + NADPH + H+ (R04967, EC 1.3.1.10). Catalysed by enoyl-[acyl-carrier protein] reductase I: Bcep18194_B2636.
25) Tetradecanoyl-[acp] + Malonyl-[acyl-carrier protein] <=> 3-Oxohexadecanoyl-[acp]. Tetradecanoyl-[acp] + Malonyl-[acyl-carrier protein] <=> 3-Oxohexadecanoyl-[acp] + CO2 + Acyl-carrier protein (R04968, EC 2.3.1.179, 2.3.1.41). Catalysed by 3-oxoacyl-[acyl-carrier-protein] synthase I: Bcep18194_A6096; 3-oxoacyl-[acyl-carrier-protein] synthase II: Bcep18194_A4237, Bcep18194_B1918, Bcep18194_C6697.
26) 3-Oxohexadecanoyl-[acp] <=> (3R)-3-Hydroxypalmitoyl-[acyl-carrier protein]. (3R)-3-Hydroxypalmitoyl-[acyl-carrier protein] + NADP+ <=> 3-Oxohexadecanoyl-[acp] + NADPH + H+ (R04543, EC 1.1.1.100). Catalysed by 3-oxoacyl-[acyl-carrier protein] reductase: Bcep18194_A4235, Bcep18194_A4562, Bcep18194_A5619, Bcep18194_A5711, Bcep18194_A5746, Bcep18194_A5811, Bcep18194_A6088, Bcep18194_B0903, Bcep18194_B1443, Bcep18194_B2504, Bcep18194_B3095, Bcep18194_C6694, Bcep18194_C7112, Bcep18194_C7331.
27) (3R)-3-Hydroxypalmitoyl-[acyl-carrier protein] <=> trans-Hexadec-2-enoyl-[acp]. (3R)-3-Hydroxypalmitoyl-[acyl-carrier protein] <=> trans-Hexadec-2-enoyl-[acp] + H2O (R04544, EC 4.2.1.59). Catalysed by 3-hydroxyacyl-[acyl-carrier-protein] dehydratase: Bcep18194_A5318, Bcep18194_C6693.
28) trans-Hexadec-2-enoyl-[acp] <=> Hexadecanoyl-[acp]. Hexadecanoyl-[acp] + NAD+ <=> trans-Hexadec-2-enoyl-[acp] + NADH + H+ (R04969, EC 1.3.1.9). Catalysed by enoyl-[acyl-carrier protein] reductase I: Bcep18194_B2636; enoyl-[acyl-carrier protein] reductase / trans-2-enoyl-CoA reductase (NAD+): Bcep18194_B0197. Alternatively: Hexadecanoyl-[acp] + NADP+ <=> trans-Hexadec-2-enoyl-[acp] + NADPH + H+ (R04970, EC 1.3.1.10). Catalysed by enoyl-[acyl-carrier protein] reductase I: Bcep18194_B2636.

Reaction sequence 2
1) Palmitoyl-CoA <=> trans-Hexadec-2-enoyl-CoA. Palmitoyl-CoA + FAD <=> trans-Hexadec-2-enoyl-CoA + FADH2 (R01279, EC 1.3.8.7). Catalysed by acyl-CoA dehydrogenase: Bcep18194_A4816, Bcep18194_B1805, Bcep18194_B2643, Bcep18194_B3035, Bcep18194_C6743, Bcep18194_C6744, Bcep18194_C7126, Bcep18194_C7184, Bcep18194_C7290, Bcep18194_C7297, Bcep18194_C7425.
2) trans-Hexadec-2-enoyl-CoA <=> (S)-3-Hydroxyhexadecanoyl-CoA. (S)-3-Hydroxyhexadecanoyl-CoA <=> trans-Hexadec-2-enoyl-CoA + H2O (R04738, EC 4.2.1.17). Catalysed by enoyl-CoA hydratase: Bcep18194_A3631; 3-hydroxyacyl-CoA dehydrogenase / enoyl-CoA hydratase / 3-hydroxybutyryl-CoA epimerase: Bcep18194_C7186.
3) (S)-3-Hydroxyhexadecanoyl-CoA <=> 3-Oxopalmitoyl-CoA. (S)-3-Hydroxyhexadecanoyl-CoA + NAD+ <=> 3-Oxopalmitoyl-CoA + NADH + H+ (R04737, EC 1.1.1.35). Catalysed by 3-hydroxyacyl-CoA dehydrogenase / enoyl-CoA hydratase / 3-hydroxybutyryl-CoA epimerase: Bcep18194_C7186; 3-hydroxyacyl-CoA dehydrogenase: Bcep18194_A5207, Bcep18194_A6047, Bcep18194_A6221.
4) 3-Oxopalmitoyl-CoA <=> Tetradecanoyl-CoA + Acetyl-CoA. Tetradecanoyl-CoA + Acetyl-CoA <=> CoA + 3-Oxopalmitoyl-CoA (R03991, EC 2.3.1.16). Catalysed by acetyl-CoA acyltransferase: Bcep18194_A6046, Bcep18194_C7118.
5) Tetradecanoyl-CoA <=> trans-Tetradec-2-enoyl-CoA. Tetradecanoyl-CoA + FAD <=> trans-Tetradec-2-enoyl-CoA + FADH2 (R03990, EC 1.3.8.7). Catalysed by acyl-CoA dehydrogenase: Bcep18194_A4816, Bcep18194_B1805, Bcep18194_B2643, Bcep18194_B3035, Bcep18194_C6743, Bcep18194_C6744, Bcep18194_C7126, Bcep18194_C7184, Bcep18194_C7290, Bcep18194_C7297, Bcep18194_C7425.
6) trans-Tetradec-2-enoyl-CoA <=> (S)-3-Hydroxytetradecanoyl-CoA. (S)-3-Hydroxytetradecanoyl-CoA <=> trans-Tetradec-2-enoyl-CoA + H2O (R04740, EC 4.2.1.17). Catalysed by enoyl-CoA hydratase: Bcep18194_A3631; 3-hydroxyacyl-CoA dehydrogenase / enoyl-CoA hydratase / 3-hydroxybutyryl-CoA epimerase: Bcep18194_C7186.
7) (S)-3-Hydroxytetradecanoyl-CoA <=> 3-Oxotetradecanoyl-CoA. (S)-3-Hydroxytetradecanoyl-CoA + NAD+ <=> 3-Oxotetradecanoyl-CoA + NADH (R04739, EC 1.1.1.35). Catalysed by 3-hydroxyacyl-CoA dehydrogenase / enoyl-CoA hydratase / 3-hydroxybutyryl-CoA epimerase: Bcep18194_C7186; 3-hydroxyacyl-CoA dehydrogenase: Bcep18194_A5207, Bcep18194_A6047, Bcep18194_A6221.
8) 3-Oxotetradecanoyl-CoA <=> Lauroyl-CoA + Acetyl-CoA. Lauroyl-CoA + Acetyl-CoA <=> CoA + 3-Oxotetradecanoyl-CoA (R03858, EC 2.3.1.16). Catalysed by acetyl-CoA acyltransferase: Bcep18194_A6046, Bcep18194_C7118.
9) Lauroyl-CoA <=> 2-trans-Dodecenoyl-CoA. Lauroyl-CoA + FAD <=> 2-trans-Dodecenoyl-CoA + FADH2 (R03857, EC 1.3.8.7). Catalysed by acyl-CoA dehydrogenase: Bcep18194_A4816, Bcep18194_B1805, Bcep18194_B2643, Bcep18194_B3035, Bcep18194_C6743, Bcep18194_C6744, Bcep18194_C7126, Bcep18194_C7184, Bcep18194_C7290, Bcep18194_C7297, Bcep18194_C7425.
10) 2-trans-Dodecenoyl-CoA <=> (S)-3-Hydroxydodecanoyl-CoA. (S)-3-Hydroxydodecanoyl-CoA <=> 2-trans-Dodecenoyl-CoA + H2O (R04170, EC 4.2.1.17). Catalysed by enoyl-CoA hydratase: Bcep18194_A3631; 3-hydroxyacyl-CoA dehydrogenase / enoyl-CoA hydratase / 3-hydroxybutyryl-CoA epimerase: Bcep18194_C7186.
11) (S)-3-Hydroxydodecanoyl-CoA <=> 3-Oxododecanoyl-CoA. (S)-3-Hydroxydodecanoyl-CoA + NAD+ <=> 3-Oxododecanoyl-CoA + NADH + H+ (R04741, EC 1.1.1.35). Catalysed by 3-hydroxyacyl-CoA dehydrogenase / enoyl-CoA hydratase / 3-hydroxybutyryl-CoA epimerase: Bcep18194_C7186; 3-hydroxyacyl-CoA dehydrogenase: Bcep18194_A5207, Bcep18194_A6047, Bcep18194_A6221.
12) 3-Oxododecanoyl-CoA <=> Decanoyl-CoA + Acetyl-CoA. Decanoyl-CoA + Acetyl-CoA <=> CoA + 3-Oxododecanoyl-CoA (R04742, EC 2.3.1.16). Catalysed by acetyl-CoA acyltransferase: Bcep18194_A6046, Bcep18194_C7118.
13) Decanoyl-CoA <=> trans-Dec-2-enoyl-CoA. Decanoyl-CoA + FAD <=> trans-Dec-2-enoyl-CoA + FADH2 (R04754, EC 1.3.8.7). Catalysed by acyl-CoA dehydrogenase: Bcep18194_A4816, Bcep18194_B1805, Bcep18194_B2643, Bcep18194_B3035, Bcep18194_C6743, Bcep18194_C6744, Bcep18194_C7126, Bcep18194_C7184, Bcep18194_C7290, Bcep18194_C7297, Bcep18194_C7425.
14) trans-Dec-2-enoyl-CoA <=> (S)-Hydroxydecanoyl-CoA. (S)-Hydroxydecanoyl-CoA <=> trans-Dec-2-enoyl-CoA + H2O (R04744, EC 4.2.1.17). Catalysed by enoyl-CoA hydratase: Bcep18194_A3631; 3-hydroxyacyl-CoA dehydrogenase / enoyl-CoA hydratase / 3-hydroxybutyryl-CoA epimerase: Bcep18194_C7186.
15) (S)-Hydroxydecanoyl-CoA <=> 3-Oxodecanoyl-CoA. (S)-Hydroxydecanoyl-CoA + NAD+ <=> 3-Oxodecanoyl-CoA + NADH + H+ (R04743, EC 1.1.1.35). Catalysed by 3-hydroxyacyl-CoA dehydrogenase: Bcep18194_A5207, Bcep18194_A6047, Bcep18194_A6221.
16) 3-Oxodecanoyl-CoA <=> Octanoyl-CoA + Acetyl-CoA. Octanoyl-CoA + Acetyl-CoA <=> CoA + 3-Oxodecanoyl-CoA (R03778, EC 2.3.1.16). Catalysed by acetyl-CoA acyltransferase: Bcep18194_A6046, Bcep18194_C7118.
17) Octanoyl-CoA <=> trans-Oct-2-enoyl-CoA. Octanoyl-CoA + FAD <=> trans-Oct-2-enoyl-CoA + FADH2 (R03777, EC 1.3.8.7). Catalysed by acyl-CoA dehydrogenase: Bcep18194_A4816, Bcep18194_B1805, Bcep18194_B2643, Bcep18194_B3035, Bcep18194_C6743, Bcep18194_C6744, Bcep18194_C7126, Bcep18194_C7184, Bcep18194_C7290, Bcep18194_C7297, Bcep18194_C7425.
18) trans-Oct-2-enoyl-CoA <=> (S)-3-Hydroxyoctanoyl-CoA. (S)-3-Hydroxyoctanoyl-CoA <=> trans-Oct-2-enoyl-CoA + H2O (R04746, EC 4.2.1.17). Catalysed by enoyl-CoA hydratase: Bcep18194_A3631; 3-hydroxyacyl-CoA dehydrogenase / enoyl-CoA hydratase / 3-hydroxybutyryl-CoA epimerase: Bcep18194_C7186.
19) (S)-3-Hydroxyoctanoyl-CoA <=> 3-Oxooctanoyl-CoA. (S)-3-Hydroxyoctanoyl-CoA + NAD+ <=> 3-Oxooctanoyl-CoA + NADH + H+ (R04745, EC 1.1.1.35). Catalysed by 3-hydroxyacyl-CoA dehydrogenase / enoyl-CoA hydratase / 3-hydroxybutyryl-CoA epimerase: Bcep18194_C7186; 3-hydroxyacyl-CoA dehydrogenase: Bcep18194_A5207, Bcep18194_A6047, Bcep18194_A6221.
20) 3-Oxooctanoyl-CoA <=> Hexanoyl-CoA + Acetyl-CoA. Hexanoyl-CoA + Acetyl-CoA <=> CoA + 3-Oxooctanoyl-CoA (R04747, EC 2.3.1.16). Catalysed by acetyl-CoA acyltransferase: Bcep18194_A6046, Bcep18194_C7118.
21) Hexanoyl-CoA <=> trans-Hex-2-enoyl-CoA. Hexanoyl-CoA + FAD <=> trans-Hex-2-enoyl-CoA + FADH2 (R04751, EC 1.3.8.7). Catalysed by acyl-CoA dehydrogenase: Bcep18194_A4816, Bcep18194_B1805, Bcep18194_B2643, Bcep18194_B3035, Bcep18194_C6743, Bcep18194_C6744, Bcep18194_C7126, Bcep18194_C7184, Bcep18194_C7290, Bcep18194_C7297, Bcep18194_C7425.
22) trans-Hex-2-enoyl-CoA <=> (S)-Hydroxyhexanoyl-CoA. (S)-Hydroxyhexanoyl-CoA <=> trans-Hex-2-enoyl-CoA + H2O (R04749, EC 4.2.1.17). Catalysed by enoyl-CoA hydratase: Bcep18194_A3631; 3-hydroxyacyl-CoA dehydrogenase / enoyl-CoA hydratase / 3-hydroxybutyryl-CoA epimerase: Bcep18194_C7186.
23) (S)-Hydroxyhexanoyl-CoA <=> 3-Oxohexanoyl-CoA. (S)-Hydroxyhexanoyl-CoA + NAD+ <=> 3-Oxohexanoyl-CoA + NADH + H+ (R04748, EC 1.1.1.35). Catalysed by 3-hydroxyacyl-CoA dehydrogenase / enoyl-CoA hydratase / 3-hydroxybutyryl-CoA epimerase: Bcep18194_C7186; 3-hydroxyacyl-CoA dehydrogenase: Bcep18194_A5207, Bcep18194_A6047, Bcep18194_A6221.
24) 3-Oxohexanoyl-CoA <=> Butanoyl-CoA + Acetyl-CoA. Acetyl-CoA + Butanoyl-CoA <=> CoA + 3-Oxohexanoyl-CoA (R01177, EC 2.3.1.16, 2.3.1.9). Catalysed by acetyl-CoA C-acetyltransferase: Bcep18194_A5080, Bcep18194_A5091, Bcep18194_A5205, Bcep18194_A6102, Bcep18194_B1439, Bcep18194_B1445, Bcep18194_B3098, Bcep18194_C6652, Bcep18194_C6874, Bcep18194_C7151, Bcep18194_C7185, Bcep18194_C7332, Bcep18194_C7559; acetyl-CoA acyltransferase: Bcep18194_A6046, Bcep18194_C7118.
25) Butanoyl-CoA <=> Crotonoyl-CoA. Butanoyl-CoA + FAD <=> FADH2 + Crotonoyl-CoA (R01175, EC 1.3.8.7). Catalysed by acyl-CoA dehydrogenase: Bcep18194_A4816, Bcep18194_B1805, Bcep18194_B2643, Bcep18194_B3035, Bcep18194_C6743, Bcep18194_C6744, Bcep18194_C7126, Bcep18194_C7184, Bcep18194_C7290, Bcep18194_C7297, Bcep18194_C7425.
26) Crotonoyl-CoA <=> (S)-3-Hydroxybutanoyl-CoA. (S)-3-Hydroxybutanoyl-CoA <=> Crotonoyl-CoA + H2O (R03026, EC 4.2.1.17). Catalysed by enoyl-CoA hydratase: Bcep18194_A3631; 3-hydroxyacyl-CoA dehydrogenase / enoyl-CoA hydratase / 3-hydroxybutyryl-CoA epimerase: Bcep18194_C7186.
27) (S)-3-Hydroxybutanoyl-CoA <=> Acetoacetyl-CoA. (S)-3-Hydroxybutanoyl-CoA + NAD+ <=> Acetoacetyl-CoA + NADH + H+ (R01975, EC 1.1.1.35). Catalysed by 3-hydroxyacyl-CoA dehydrogenase / enoyl-CoA hydratase / 3-hydroxybutyryl-CoA epimerase: Bcep18194_C7186; 3-hydroxyacyl-CoA dehydrogenase: Bcep18194_A5207, Bcep18194_A6047, Bcep18194_A6221.
28) Acetoacetyl-CoA <=> Acetyl-CoA. 2 Acetyl-CoA <=> CoA + Acetoacetyl-CoA (R00238, EC 2.3.1.16, 2.3.1.9). Catalysed by acetyl-CoA C-acetyltransferase: Bcep18194_A5080, Bcep18194_A5091, Bcep18194_A5205, Bcep18194_A6102, Bcep18194_B1439, Bcep18194_B1445, Bcep18194_B3098, Bcep18194_C6652, Bcep18194_C6874, Bcep18194_C7151, Bcep18194_C7185, Bcep18194_C7332, Bcep18194_C7559; acetyl-CoA acyltransferase: Bcep18194_A6046, Bcep18194_C7118.

Reaction sequence 3
1) Catechol <=> 2-Hydroxymuconate semialdehyde. Catechol + Oxygen <=> 2-Hydroxymuconate semialdehyde (R00816, EC 1.13.11.2). Catalysed by catechol 2,3-dioxygenase: Bcep18194_B1182, Bcep18194_B2964.
2) 2-Hydroxymuconate semialdehyde <=> 2-Hydroxymuconate. 2-Hydroxymuconate semialdehyde + NAD+ + H2O <=> 2-Hydroxymuconate + NADH + H+ (R02762, EC 1.2.1.85). Catalysed by aminomuconate-semialdehyde/2-hydroxymuconate-6-semialdehyde dehydrogenase: Bcep18194_B2962, Bcep18194_C7647.
3) 2-Hydroxymuconate <=> gamma-Oxalocrotonate (R03966, EC 5.3.2.6). Catalysed by 4-oxalocrotonate tautomerase: Bcep18194_B1138, Bcep18194_B2241, Bcep18194_B2498, Bcep18194_B2957.
4) gamma-Oxalocrotonate <=> 2-Hydroxy-2,4-pentadienoate. gamma-Oxalocrotonate <=> 2-Hydroxy-2,4-pentadienoate + CO2 (R02602, EC 4.1.1.77). Catalysed by 2-oxo-3-hexenedioate decarboxylase: Bcep18194_B2958, Bcep18194_C7643.
* Alternative to steps 2-4: 2-Hydroxymuconate semialdehyde <=> 2-Hydroxy-2,4-pentadienoate. 2-Hydroxy-2,4-pentadienoate + Formate <=> 2-Hydroxymuconate semialdehyde + H2O (R02604, EC 3.7.1.9). Catalysed by 2-hydroxymuconate-semialdehyde hydrolase: Bcep18194_B1183, Bcep18194_B2956.
5) 2-Hydroxy-2,4-pentadienoate <=> 4-Hydroxy-2-oxopentanoate. 2-Hydroxy-2,4-pentadienoate + H2O <=> 4-Hydroxy-2-oxopentanoate (R02601, EC 4.2.1.80). Catalysed by 2-keto-4-pentenoate hydratase: Bcep18194_B1186, Bcep18194_B3024, Bcep18194_C7646; 2-oxopent-4-enoate/cis-2-oxohex-4-enoate hydratase: Bcep18194_B1459, Bcep18194_B2961.
6) 4-Hydroxy-2-oxopentanoate <=> Pyruvate + Acetaldehyde. Acetaldehyde + Pyruvate <=> 4-Hydroxy-2-oxopentanoate (R00750, EC 4.1.3.39). Catalysed by 4-hydroxy 2-oxovalerate aldolase: Bcep18194_B1188, Bcep18194_C7644; 4-hydroxy-2-oxovalerate/4-hydroxy-2-oxohexanoate aldolase: Bcep18194_B1457, Bcep18194_B2959.
7) Acetaldehyde <=> Acetyl-CoA. Acetaldehyde + CoA + NAD+ <=> Acetyl-CoA + NADH + H+ (R00228, EC 1.2.1.10). Catalysed by acetaldehyde dehydrogenase: Bcep18194_B1187, Bcep18194_C7645; acetaldehyde/propanal dehydrogenase: Bcep18194_B1458, Bcep18194_B2960.
8) New starting compound: 4-Methylcatechol <=> 2-Hydroxy-5-methyl-cis,cis-muconic semialdehyde. 4-Methylcatechol + Oxygen <=> 2-Hydroxy-5-methyl-cis,cis-muconic semialdehyde (R05295, EC 1.13.11.2). Catalysed by catechol 2,3-dioxygenase: Bcep18194_B1182, Bcep18194_B2964.
9) 2-Hydroxy-5-methyl-cis,cis-muconic semialdehyde <=> 2-Hydroxy-5-methyl-cis,cis-muconate. 2-Hydroxy-5-methyl-cis,cis-muconic semialdehyde + NAD+ + H2O <=> 2-Hydroxy-5-methyl-cis,cis-muconate + NADH + H+ (R05353, EC 1.2.1.85). Catalysed by aminomuconate-semialdehyde/2-hydroxymuconate-6-semialdehyde dehydrogenase: Bcep18194_B2962, Bcep18194_C7647.
10) 2-Hydroxy-5-methyl-cis,cis-muconate <=> 2-Oxo-5-methyl-cis-muconate (R05389, EC 5.3.2.6). Catalysed by 4-oxalocrotonate tautomerase: Bcep18194_B1138, Bcep18194_B2241, Bcep18194_B2498, Bcep18194_B2957.
11) 2-Oxo-5-methyl-cis-muconate <=> 2-Hydroxy-cis-hex-2,4-dienoate. 2-Oxo-5-methyl-cis-muconate <=> 2-Hydroxy-cis-hex-2,4-dienoate + CO2 (R05374, EC 4.1.1.77). Catalysed by 2-oxo-3-hexenedioate decarboxylase: Bcep18194_B2958, Bcep18194_C7643.
* Alternative to steps 9-11: 2-Hydroxy-5-methyl-cis,cis-muconic semialdehyde <=> 2-Hydroxy-cis-hex-2,4-dienoate. 2-Hydroxy-5-methyl-cis,cis-muconic semialdehyde + H2O <=> Formate + 2-Hydroxy-cis-hex-2,4-dienoate (R05865, EC 3.7.1.9). Catalysed by 2-hydroxymuconate-semialdehyde hydrolase: Bcep18194_B1183, Bcep18194_B2956.
12) 2-Hydroxy-cis-hex-2,4-dienoate <=> 4-Hydroxy-2-oxohexanoic acid. 2-Hydroxy-cis-hex-2,4-dienoate + H2O <=> 4-Hydroxy-2-oxohexanoic acid (R05864, EC 4.2.1.132). Catalysed by 2-oxopent-4-enoate/cis-2-oxohex-4-enoate hydratase: Bcep18194_B1459, Bcep18194_B2961.
13) 4-Hydroxy-2-oxohexanoic acid <=> Pyruvate + Propanal. Propanal + Pyruvate <=> 4-Hydroxy-2-oxohexanoic acid (R05298, EC 4.1.3.43). Catalysed by 4-hydroxy-2-oxovalerate/4-hydroxy-2-oxohexanoate aldolase: Bcep18194_B1457, Bcep18194_B2959.
14) Propanal <=> Propanoyl-CoA. Propanal + NAD+ + CoA <=> Propanoyl-CoA + NADH + H+ (R09097, EC 1.2.1.87). Catalysed by acetaldehyde/propanal dehydrogenase: Bcep18194_B1458, Bcep18194_B2960.

Reaction sequence 4
1) Acetyl-CoA + Oxaloacetate <=> Citrate. Citrate + CoA <=> Acetyl-CoA + H2O + Oxaloacetate (R00351, EC 2.3.3.1, 2.3.3.5). Catalysed by citrate synthase: Bcep18194_B1148, Bcep18194_B2147; 2-methylcitrate synthase: Bcep18194_B0142.
2) Citrate <=> Isocitrate. Citrate <=> cis-Aconitate + H2O (R01325, EC 4.2.1.3). Catalysed by aconitate hydratase: Bcep18194_B2158; aconitate hydratase 2 / 2-methylisocitrate dehydratase: Bcep18194_B1125. Then: Isocitrate <=> cis-Aconitate + H2O (R01900, EC 4.2.1.3). Catalysed by aconitate hydratase: Bcep18194_B2158; aconitate hydratase 2 / 2-methylisocitrate dehydratase: Bcep18194_B1125. Alternatively: Citrate <=> Isocitrate (R01324, EC 4.2.1.3). Catalysed by aconitate hydratase: Bcep18194_B2158; aconitate hydratase 2 / 2-methylisocitrate dehydratase: Bcep18194_B1125.
3) Isocitrate <=> 2-Oxoglutarate. Isocitrate + NADP+ <=> Oxalosuccinate + NADPH + H+ (R01899, EC 1.1.1.42). Catalysed by isocitrate dehydrogenase: Bcep18194_A5855, Bcep18194_A5856. Then: Oxalosuccinate <=> 2-Oxoglutarate + CO2 (R00268, EC 1.1.1.42). Catalysed by isocitrate dehydrogenase: Bcep18194_A5855, Bcep18194_A5856. Alternatively: Isocitrate + NADP+ <=> 2-Oxoglutarate + CO2 + NADPH + H+ (R00267, EC 1.1.1.42). Catalysed by isocitrate dehydrogenase: Bcep18194_A5855, Bcep18194_A5856.
4) 2-Oxoglutarate + Enzyme N6-(lipoyl)lysine => [Dihydrolipoyllysine-residue succinyltransferase] S-succinyldihydrolipoyllysine. 2-Oxoglutarate + Thiamin diphosphate <=> 3-Carboxy-1-hydroxypropyl-ThPP + CO2 (R00621, EC 1.2.4.2). Catalysed by 2-oxoglutarate dehydrogenase E1 component: Bcep18194_A4649. Then: 3-Carboxy-1-hydroxypropyl-ThPP + Enzyme N6-(lipoyl)lysine <=> [Dihydrolipoyllysine-residue succinyltransferase] S-succinyldihydrolipoyllysine + Thiamin diphosphate (R03316, EC 1.2.4.2). Catalysed by 2-oxoglutarate dehydrogenase E1 component: Bcep18194_A4649. Alternatively: 2-Oxoglutarate + Enzyme N6-(lipoyl)lysine <=> [Dihydrolipoyllysine-residue succinyltransferase] S-succinyldihydrolipoyllysine + CO2 (R01700, EC 1.2.4.2). Catalysed by 2-oxoglutarate dehydrogenase E1 component: Bcep18194_A4649.
5) [Dihydrolipoyllysine-residue succinyltransferase] S-succinyldihydrolipoyllysine => Succinyl-CoA + Enzyme N6-(dihydrolipoyl)lysine. Succinyl-CoA + Enzyme N6-(dihydrolipoyl)lysine <=> CoA + [Dihydrolipoyllysine-residue succinyltransferase] S-succinyldihydrolipoyllysine (R02570, EC 2.3.1.61). Catalysed by 2-oxoglutarate dehydrogenase E2 component (dihydrolipoamide succinyltransferase): Bcep18194_A4650.
6) Enzyme N6-(dihydrolipoyl)lysine <=> Enzyme N6-(lipoyl)lysine. Enzyme N6-(dihydrolipoyl)lysine + NAD+ <=> Enzyme N6-(lipoyl)lysine + NADH + H+ (R07618, EC 1.8.1.4). Catalysed by dihydrolipoyl dehydrogenase: Bcep18194_A4363, Bcep18194_A4651, Bcep18194_A5441.
7) Succinyl-CoA <=> Succinate. ATP + Succinate + CoA <=> ADP + Orthophosphate + Succinyl-CoA (R00405, EC 6.2.1.5). Catalysed by succinyl-CoA synthetase alpha subunit: Bcep18194_A5975; succinyl-CoA synthetase beta subunit: Bcep18194_A5976. Alternatively: Succinyl-CoA + Acetate <=> Acetyl-CoA + Succinate (R10343, EC 2.8.3.18). Catalysed by succinyl-CoA:acetate CoA-transferase: Bcep18194_B1909.

Name of this pathway: Metabolic pathways - Burkholderia lata
KEGG pathway bur01100
Class: Pathway map
